Hyphomicrobium-nitrativorans (paromita98/RECONSTRUCTION-OF-GENOME-SCALE-METABOLIC-MODEL): 6-gingerol analog biosynthesis (engineered)
Organism: Hyphomicrobium nitrativorans
39 reactions and 1 gene.

1. Butanoate:CoA ligase (AMP-forming), EC 6.2.1.3
   ATP + CoA + Butyrate → H+ + AMP + PPi + Butyryl-CoA  (cytosol)
   Genes: NC_022997_1_2398659_2400329
   KEGG R01176; MetaNetX MNXR106852

2. Palmitate:CoA ligase (AMP-forming), EC 6.2.1.3
   ATP + CoA + Palmitate → H+ + AMP + PPi + Palmitoyl-CoA  (cytosol)
   Genes: NC_022997_1_2398659_2400329
   KEGG R01280; MetaNetX MNXR99153

3. 4-Coumarate:CoA ligase (AMP-forming), EC 6.2.1.12
   ATP + CoA + 4-Coumarate → H+ + AMP + PPi + 4-Coumaroyl-CoA  (cytosol)
   KEGG R01616; MetaNetX MNXR94998

4. Caffeate:CoA ligase (AMP-forming), EC 6.2.1.12
   ATP + CoA + Caffeate → H+ + AMP + PPi + Caffeoyl-CoA  (cytosol)
   KEGG R01943; MetaNetX MNXR96446

5. Ferulate:CoA ligase (AMP-forming), EC 6.2.1.34
   ATP + CoA + Ferulate → H+ + AMP + PPi + Feruloyl-CoA  (cytosol)
   KEGG R02194; MetaNetX MNXR99582

6. Sinapate:CoA ligase (AMP-forming), EC 6.2.1.12
   ATP + CoA + Sinapate → H+ + AMP + PPi + Sinapoyl-CoA  (cytosol)
   KEGG R02221; MetaNetX MNXR107386

7. trans-Cinnamate:CoA ligase (AMP-forming), EC 6.2.1.12
   ATP + CoA + (E)-Cinnamate → H+ + AMP + PPi + Cinnamoyl-CoA  (cytosol)
   KEGG R02255; MetaNetX MNXR107411

8. 4-coumarate:CoA ligase (AMP-forming), EC 6.2.1.12
   ATP + CoA + 5-Hydroxyferulate → AMP + PPi + 5-Hydroxyferuloyl-CoA  (cytosol)
   KEGG R06583; MetaNetX MNXR110369

9. FACOAL140(ISO), EC 6.2.1.3
   ATP + CoA + fa1 → AMP + PPi + fa1coa  (cytosol)
   Genes: NC_022997_1_2398659_2400329

10. FACOAL150(anteiso), EC 6.2.1.3
   ATP + CoA + fa4 → AMP + PPi + fa4coa  (cytosol)
   Genes: NC_022997_1_2398659_2400329

11. FACOAL150(ISO), EC 6.2.1.3
   ATP + CoA + fa3 → AMP + PPi + fa3coa  (cytosol)
   Genes: NC_022997_1_2398659_2400329

12. FACOAL160(ISO), EC 6.2.1.3
   ATP + CoA + fa6 → AMP + PPi + fa6coa  (cytosol)
   Genes: NC_022997_1_2398659_2400329

13. FACOAL170(anteiso), EC 6.2.1.3
   ATP + CoA + fa12 → AMP + PPi + fa12coa  (cytosol)
   Genes: NC_022997_1_2398659_2400329

14. FACOAL170(ISO), EC 6.2.1.3
   ATP + CoA + fa11 → AMP + PPi + fa11coa  (cytosol)
   Genes: NC_022997_1_2398659_2400329

15. acyl-coenzyme A ligase, EC 6.2.1.3
   ATP + CoA + Myristic acid → H+ + AMP + PPi + Myristoyl-CoA  (cytosol)
   Genes: NC_022997_1_2398659_2400329

16. fatty-acid-CoA ligase (decanoate transport via vectoral Co-A coupling), EC 6.2.1.3
   ATP [cytosol] + CoA [cytosol] + H+ [extracellular space] + Decanoate [extracellular space] → 2 H+ [cytosol] + AMP [cytosol] + PPi [cytosol] + Decanoyl-CoA [cytosol]
   Genes: NC_022997_1_2398659_2400329

17. fatty-acid-CoA ligase (dodecanoate transport via vectoral Co-A coupling), EC 6.2.1.3
   ATP [cytosol] + CoA [cytosol] + H+ [extracellular space] + ddca [extracellular space] → 2 H+ [cytosol] + AMP [cytosol] + PPi [cytosol] + Lauroyl-CoA [cytosol]
   Genes: NC_022997_1_2398659_2400329

18. fatty-acid-CoA ligase (tetradecanoate transport via vectoral Co-A coupling), EC 6.2.1.3
   ATP [cytosol] + CoA [cytosol] + H+ [extracellular space] + Myristic acid [extracellular space] → 2 H+ [cytosol] + AMP [cytosol] + PPi [cytosol] + Myristoyl-CoA [cytosol]
   Genes: NC_022997_1_2398659_2400329

19. fatty-acid-CoA ligase (tetradecenoate transport via vectoral Co-A coupling), EC 6.2.1.3
   ATP [cytosol] + CoA [cytosol] + H+ [extracellular space] + tetradecenoate [extracellular space] → H+ [cytosol] + AMP [cytosol] + PPi [cytosol] + Tetradecenoyl-CoA [cytosol]
   Genes: NC_022997_1_2398659_2400329

20. fatty-acid-CoA ligase (hexadecanoate transport via vectoral Co-A coupling), EC 6.2.1.3
   ATP [cytosol] + CoA [cytosol] + H+ [extracellular space] + Palmitate [extracellular space] → 2 H+ [cytosol] + AMP [cytosol] + PPi [cytosol] + Palmitoyl-CoA [cytosol]
   Genes: NC_022997_1_2398659_2400329

21. fatty-acid-CoA ligase (hexadecenoate transport via vectoral Co-A coupling), EC 6.2.1.3
   ATP [cytosol] + CoA [cytosol] + H+ [extracellular space] + hexadecenoate [extracellular space] → H+ [cytosol] + AMP [cytosol] + PPi [cytosol] + Hexadecenoyl-CoA [cytosol]
   Genes: NC_022997_1_2398659_2400329

22. fatty-acid-CoA ligase (octadecanoate transport via vectoral Co-A coupling), EC 6.2.1.3
   ATP [cytosol] + CoA [cytosol] + H+ [extracellular space] + ocdca [extracellular space] → 2 H+ [cytosol] + AMP [cytosol] + PPi [cytosol] + strcoa [cytosol]
   Genes: NC_022997_1_2398659_2400329

23. fatty-acid-CoA ligase (octadecenoate transport via vectoral Co-A coupling), EC 6.2.1.3
   ATP [cytosol] + CoA [cytosol] + H+ [extracellular space] + octadecenoate [extracellular space] → H+ [cytosol] + AMP [cytosol] + PPi [cytosol] + Octadecenoyl-CoA [cytosol]
   Genes: NC_022997_1_2398659_2400329

24. fatty-acid-CoA ligase (hexanoate transport via vectoral Co-A coupling), EC 6.2.1.3
   ATP [cytosol] + CoA [cytosol] + H+ [extracellular space] + Hexanoate [extracellular space] → 2 H+ [cytosol] + AMP [cytosol] + PPi [cytosol] + Hexanoyl-CoA [cytosol]
   Genes: NC_022997_1_2398659_2400329

25. fatty-acid-CoA ligase (octanoate transport via vectoral Co-A coupling), EC 6.2.1.3
   ATP [cytosol] + CoA [cytosol] + H+ [extracellular space] + octanoate [extracellular space] → 2 H+ [cytosol] + AMP [cytosol] + PPi [cytosol] + Octanoyl-CoA [cytosol]
   Genes: NC_022997_1_2398659_2400329

26. octanoyl-CoA ligase, EC 6.2.1.3
   ATP + CoA + octanoate → H+ + AMP + PPi + Octanoyl-CoA  (cytosol)
   Genes: NC_022997_1_2398659_2400329
   MetaNetX MNXR99205

27. fatty-acid--CoA ligase (octadecynoate), EC 6.2.1.3
   ATP + CoA + octadecynoate → AMP + PPi + Octadecynoyl-CoA  (cytosol)
   Genes: NC_022997_1_2398659_2400329

28. acyl-coenzyme A ligase, EC 6.2.1.3
   ATP + CoA + ocdca → H+ + AMP + PPi + strcoa  (cytosol)
   Genes: NC_022997_1_2398659_2400329
   MetaNetX MNXR99164

29. acyl-coenzyme A ligase, EC 6.2.1.3
   ATP + CoA + ddca → H+ + AMP + PPi + Lauroyl-CoA  (cytosol)
   Genes: NC_022997_1_2398659_2400329
   MetaNetX MNXR120051

30. fatty-acid--CoA ligase (decanoate), peroxisomal, EC 6.2.1.3
   ATP + CoA + Decanoate → H+ + AMP + PPi + Decanoyl-CoA  (cytosol)
   Genes: NC_022997_1_2398659_2400329
   MetaNetX MNXR118203

31. fatty-acid--CoA ligase (Iso-C16:1), EC 6.2.1.3
   ATP + CoA + Fatty acid (Iso-C16:1) ⇌ H+ + AMP + PPi + Iso-C16:1 CoA  (cytosol)
   Genes: NC_022997_1_2398659_2400329

32. fatty-acid--CoA ligase (anteiso-C17:1), EC 6.2.1.3
   ATP + CoA + Fatty acid (Anteiso-C17:1) ⇌ H+ + AMP + PPi + Anteiso-C17:1 CoA  (cytosol)
   Genes: NC_022997_1_2398659_2400329

33. fatty-acid--CoA ligase (Iso-C17:1), EC 6.2.1.3
   ATP + CoA + Fatty acid (Iso-C17:1) ⇌ H+ + AMP + PPi + Iso-C17:1 CoA  (cytosol)
   Genes: NC_022997_1_2398659_2400329

34. fatty-acid--CoA ligase (Iso-C14:0), EC 6.2.1.3
   ATP + CoA + fa1 → AMP + PPi + Iso-C14:0 CoA  (cytosol)
   Genes: NC_022997_1_2398659_2400329

35. fatty-acid--CoA ligase (anteiso-C15:0), EC 6.2.1.3
   ATP + CoA + fa4 → AMP + PPi + Anteiso-C15:0 CoA  (cytosol)
   Genes: NC_022997_1_2398659_2400329

36. fatty-acid--CoA ligase (Iso-C15:0), EC 6.2.1.3
   ATP + CoA + fa3 → AMP + PPi + Iso-C15:0 CoA  (cytosol)
   Genes: NC_022997_1_2398659_2400329

37. fatty-acid--CoA ligase (Iso-C16:0), EC 6.2.1.3
   ATP + CoA + fa6 → AMP + PPi + Iso-C16:0 CoA  (cytosol)
   Genes: NC_022997_1_2398659_2400329

38. fatty-acid--CoA ligase (Iso-C17:0), EC 6.2.1.3
   ATP + CoA + fa11 → AMP + PPi + Iso-C17:0 CoA  (cytosol)
   Genes: NC_022997_1_2398659_2400329

39. acyl coa transferase (c18:1(c9)), EC 6.2.1.3
   ATP + CoA + Oleate → H+ + AMP + PPi + cis-octadec-9-enoyl-coa  (cytosol)
   Genes: NC_022997_1_2398659_2400329
   MetaNetX MNXR122919